One subsystem of 2702.99 (emmamglass/Gardnerella_Pangenome), a genome-scale metabolic model of Gardnerella vaginalis: 11 reactions and 13 genes.
The model file names no subsystems; reactions are grouped by the subsystem or pathway that their identifiers have in BiGG, VMH, KEGG or MetaCyc, so a group may be only a fragment of its pathway.
The model names genes by KEGG entries, such as blo:BL0493. These are probably homologs, not this organism's own genes.

1. Aspartate Kinase, EC 2.7.2.4
   L-Aspartate + ATP ⇌ 4-Phospho-L-aspartate + ADP  (cytosol)
   Genes: blo:BL0493 or gvg:HMPREF0421_20042

2. Aspartate-Semialdehyde Dehydrogenase, EC 1.2.1.11
   NADPH + H+ + 4-Phospho-L-aspartate ⇌ NADP + Phosphate + L-Aspartate4-semialdehyde  (cytosol)
   Genes: gvg:HMPREF0421_20040 or kci:CKCE_0405

3. L-2,4-diaminobutyrate:2-oxoglutarate 4-aminotransferase, EC 2.6.1.-, 2.6.1.76
   L-Aspartate4-semialdehyde + L-Glutamate ⇌ 2-Oxoglutarate + L-2,4-Diaminobutyrate  (cytosol)
   Genes: mmob:F6R98_00885

4. Homoserine Dehydrogenase, EC 1.1.1.3
   NAD + L-Homoserine ⇌ NADH + H+ + L-Aspartate4-semialdehyde  (cytosol)
   Genes: gvg:HMPREF0421_20315

5. Homoserine Dehydrogenase, EC 1.1.1.3
   NADP + L-Homoserine ⇌ NADPH + H+ + L-Aspartate4-semialdehyde  (cytosol)
   Genes: gvg:HMPREF0421_20315

6. L-O-Phosphoserine phosphohydrolase, EC 3.1.3.3
   phosphoserine + H2O → L-Serine + Phosphate  (cytosol)
   Genes: gvg:HMPREF0421_20795

7. L-Serine Ammonia-Lyase, EC 4.2.1.13, 4.3.1.17, 4.3.1.19
   L-Serine → NH3 + Pyruvate  (cytosol)
   Genes: gvg:HMPREF0421_20456

8. 5,10-Methylenetetrahydrofolate:glycine hydroxymethyltransferase, EC 2.1.2.1
   L-Serine + Tetrahydrofolate ⇌ H2O + Glycine + 5-10-Methylenetetrahydrofolate  (cytosol)
   Genes: emt:CPZ25_004365

9. ATP:L-homoserine O-phosphotransferase, EC 2.7.1.39
   L-Homoserine + ATP → O-Phospho-L-homoserine + ADP + H+  (cytosol)
   Genes: gvh:HMPREF9231_1047 or gvg:HMPREF0421_20316

10. O-Phospho-L-homoserine phospho-lyase (adding water), EC 4.2.3.1, 4.2.99.2
   H2O + O-Phospho-L-homoserine → Phosphate + L-Threonine  (cytosol)
   Genes: gvg:HMPREF0421_20865

11. Creatine amidinohydrolase, EC 3.5.3.3
   Creatine + H2O → Urea + Sarcosine  (cytosol)
   Genes: bph:Bphy_6284

Genes: mmob:F6R98_00885, blo:BL0493, gvg:HMPREF0421_20042, gvg:HMPREF0421_20795, gvg:HMPREF0421_20040, kci:CKCE_0405, gvh:HMPREF9231_1047, gvg:HMPREF0421_20316, gvg:HMPREF0421_20315, gvg:HMPREF0421_20456, gvg:HMPREF0421_20865, emt:CPZ25_004365, bph:Bphy_6284

Subsystem: Glycine, serine and threonine metabolism